Cardiolipin Biosynthesis CL(i-14:0/i-16:0/18:2(9Z,11Z)/a-17:0)[rac] (PW544309)

Organism: Mus musculus
Category: Metabolic
Propagated by homology from PW463603

Summary:
Cardiolipin (CL) is an important component of the inner mitochondrial membrane where it constitutes about 20% of the total lipid composition. It is essential for the optimal function of numerous enzymes that are involved in mitochondrial energy metabolism (Wikipedia). Cardiolipin biosynthesis occurs mainly in the mitochondria, but there also exists an alternative synthesis route for CDP-diacylglycerol that takes place in the endoplasmic reticulum. This second route may supplement this pathway. All membrane-localized enzymes are coloured dark green in the image. First, dihydroxyacetone phosphate (or glycerone phosphate) from glycolysis is used by the cytosolic enzyme glycerol-3-phosphate dehydrogenase [NAD(+)] to synthesize sn-glycerol 3-phosphate. Second, the mitochondrial outer membrane enzyme glycerol-3-phosphate acyltransferase esterifies an acyl-group to the sn-1 position of sn-glycerol 3-phosphate to form 1-acyl-sn-glycerol 3-phosphate (lysophosphatidic acid or LPA). Third, the enzyme 1-acyl-sn-glycerol-3-phosphate acyltransferase converts LPA into phosphatidic acid (PA or 1,2-diacyl-sn-glycerol 3-phosphate) by esterifying an acyl-group to the sn-2 position of the glycerol backbone. PA is then transferred to the inner mitochondrial membrane to continue cardiolipin synthesis. Fourth, magnesium-dependent phosphatidate cytidylyltransferase catalyzes the conversion of PA into CDP-diacylglycerol. Fifth, CDP-diacylglycerol--glycerol-3-phosphate 3-phosphatidyltransferase synthesizes phosphatidylglycerophosphate (PGP). Sixth, phosphatidylglycerophosphatase and protein-tyrosine phosphatase dephosphorylates PGP to form phosphatidylglycerol (PG). Last, cardiolipin synthase catalyzes the synthesis of cardiolipin by transferring a phosphatidyl group from a second CDP-diacylglycerol to PG. It requires a divalent metal cation cofactor.

Proteins:
Glycerol-3-phosphate dehydrogenase [NAD(+)], cytoplasmic (Gpd1, P13707); Glycerol-3-phosphate dehydrogenase [NAD(+)], cytoplasmic (Gpd1, Q5DTS5); 1-Acyl-sn-glycerol-3-phosphate acyltransferase epsilon (Agpat5, Q9D1E8); 1-acyl-sn-glycerol-3-phosphate acyltransferase epsilon (Agpat5, Q8CGN6); Phosphatidate cytidylyltransferase 2 (Cds2, Q99L43); Phosphatidate cytidylyltransferase 2 (Cds2, Q6NSU1); CDP-diacylglycerol--glycerol-3-phosphate 3-phosphatidyltransferase, mitochondrial (Pgs1, Q8BHF7); CDP-diacylglycerol--glycerol-3-phosphate 3-phosphatidyltransferase, mitochondrial (Pgs1, Q8R4R7); Phosphatidylglycerophosphatase and protein-tyrosine phosphatase 1 (Ptpmt1, Q66GT5); Phosphatidylglycerophosphatase and protein-tyrosine phosphatase 1 (Ptpmt1, Q9D622); Glycerol-3-phosphate acyltransferase; Cardiolipin synthase

Genes in the diagram:
Gpam, Crls1

Metabolites:
CDP-DG(18:2(9Z,11Z)/a-17:0); CDP-DG(i-14:0/i-16:0); Coenzyme A; Cytidine monophosphate; Cytidine triphosphate; Dihydroxyacetone phosphate; Glycerol 3-phosphate; Hydrogen Ion; Isohexadecanoyl-CoA; Isotetradecanoyl-CoA; LysoPA(i-14:0/0:0); NAD; NADH; PA(i-14:0/i-16:0); PG(16:0/16:0); PGP(i-14:0/i-16:0); Phosphate; Pyrophosphate; Water

Reactions among these elements:
1. Dihydroxyacetone phosphate + NADH => Glycerol 3-phosphate + NAD; catalysed by Glycerol-3-phosphate dehydrogenase [NAD(+)], cytoplasmic (Gpd1)
2. Isotetradecanoyl-CoA + Glycerol 3-phosphate => Coenzyme A + LysoPA(i-14:0/0:0); catalysed by Glycerol-3-phosphate acyltransferase
3. LysoPA(i-14:0/0:0) + Isohexadecanoyl-CoA => PA(i-14:0/i-16:0) + Coenzyme A; catalysed by 1-Acyl-sn-glycerol-3-phosphate acyltransferase epsilon
4. Cytidine triphosphate + PA(i-14:0/i-16:0) => Pyrophosphate + CDP-DG(i-14:0/i-16:0); catalysed by Phosphatidate cytidylyltransferase 2
5. CDP-DG(i-14:0/i-16:0) + Glycerol 3-phosphate => PGP(i-14:0/i-16:0) + Cytidine monophosphate; catalysed by CDP-diacylglycerol--glycerol-3-phosphate 3-phosphatidyltransferase, mitochondrial